Organism: Mus musculus
Category: Metabolic

Summary
A triglyceride (TG, triacylglycerol, TAG, or triacylglyceride) is an ester derived from glycerol and three fatty acids. Triglycerides are the main constituents of body fat in humans and other animals, as well as vegetable fat. They are also present in the blood to enable the bidirectional transference of adipose fat and blood glucose from the liver, and are a major component of human skin oils (Wikipedia). De novo biosynthesis of triglycerides is also known as the phosphatidic acid pathway, and it is mainly associated with the liver and adipose tissue. All membrane-localized enzymes are coloured dark green in the image. First, dihydroxyacetone phosphate (or glycerone phosphate) from glycolysis is used by the cytosolic enzyme glycerol-3-phosphate dehydrogenase [NAD(+)] to synthesize sn-glycerol 3-phosphate. Second, the mitochondrial outer membrane enzyme glycerol-3-phosphate acyltransferase esterifies an acyl-group to the sn-1 position of sn-glycerol 3-phosphate to form 1-acyl-sn-glycerol 3-phosphate (lysophosphatidic acid or LPA). The next three steps are localized to the endoplasmic reticulum membrane. The enzyme 1-acyl-sn-glycerol-3-phosphate acyltransferase converts LPA into phosphatidic acid (1,2-diacyl-sn-glycerol 3-phosphate) by esterifying an acyl-group to the sn-2 position of the glycerol backbone. Next, magnesium-dependent phosphatidate phosphatase catalyzes the conversion of phosphatidic acid into diacylglycerol. Last, the enzyme diacylglycerol O-acyltransferase synthesizes triacylglycerol from diacylglycerol and a fatty acyl-CoA.

Proteins
Diacylglycerol O-acyltransferase 1 (Dgat1, Q9Z2A7); Glycerol-3-phosphate acyltransferase 1, mitochondrial (Gpam, Q61586); Phosphatidate phosphatase LPIN1 (Lpin1, Q91ZP3); 1-acyl-sn-glycerol-3-phosphate acyltransferase beta (Agpat2, Q8K3K7); Glycerol-3-phosphate dehydrogenase [NAD(+)], cytoplasmic (Gpd1, P13707)

Metabolites
Coenzyme A; DG(15:0/20:3(5Z,8Z,11Z)/0:0); Dihydroxyacetone phosphate; Eicosatetraenoyl-CoA; Glycerol 3-phosphate; Hydrogen Ion; LPA(15:0/0:0); Meadoyl-CoA; NAD; NADH; PA(15:0/20:3(5Z,8Z,11Z)); Pentadecanoyl-CoA; Phosphate; TG(15:0/20:3(5Z,8Z,11Z)/20:4(8Z,11Z,14Z,17Z)); Water

Reactions and transport
1. NADH + Dihydroxyacetone phosphate + Hydrogen Ion => NAD + Glycerol 3-phosphate; catalyst: Glycerol-3-phosphate dehydrogenase [NAD(+)], cytoplasmic (Gpd1)
2. Pentadecanoyl-CoA + Glycerol 3-phosphate => Coenzyme A + LPA(15:0/0:0); catalyst: Glycerol-3-phosphate acyltransferase 1, mitochondrial (Gpam)
3. Transport: LPA(15:0/0:0) [Mitochondrial Outer Membrane] => LPA(15:0/0:0) [Endoplasmic Reticulum Membrane]
4. LPA(15:0/0:0) + Meadoyl-CoA => Coenzyme A + PA(15:0/20:3(5Z,8Z,11Z)); catalyst: 1-acyl-sn-glycerol-3-phosphate acyltransferase beta (Agpat2)
5. Water + PA(15:0/20:3(5Z,8Z,11Z)) => DG(15:0/20:3(5Z,8Z,11Z)/0:0) + Phosphate; catalyst: Phosphatidate phosphatase LPIN1 (Lpin1)
6. DG(15:0/20:3(5Z,8Z,11Z)/0:0) + Eicosatetraenoyl-CoA => Coenzyme A + TG(15:0/20:3(5Z,8Z,11Z)/20:4(8Z,11Z,14Z,17Z)); catalyst: Diacylglycerol O-acyltransferase 1 (Dgat1)

Linked pathways
Glycolysis via Dihydroxyacetone phosphate

Pathway: De Novo Triacylglycerol Biosynthesis TG(15:0/20:3(5Z,8Z,11Z)/20:4(8Z,11Z,14Z,17Z)) (SMP0065020, PW066030)